Cardiolipin Biosynthesis CL(18:1(11Z)/18:2(9Z,12Z)/22:6(4Z,7Z,10Z,13Z,16Z,19Z)/18:1(9Z)) (SMP0070608, PW071624)

Organism: Mus musculus
Category: Metabolic

Summary
Cardiolipin (CL) is an important component of the inner mitochondrial membrane where it constitutes about 20% of the total lipid composition. It is essential for the optimal function of numerous enzymes that are involved in mitochondrial energy metabolism (Wikipedia). Cardiolipin biosynthesis occurs mainly in the mitochondria, but there also exists an alternative synthesis route for CDP-diacylglycerol that takes place in the endoplasmic reticulum. This second route may supplement this pathway. All membrane-localized enzymes are coloured dark green in the image. First, dihydroxyacetone phosphate (or glycerone phosphate) from glycolysis is used by the cytosolic enzyme glycerol-3-phosphate dehydrogenase [NAD(+)] to synthesize sn-glycerol 3-phosphate. Second, the mitochondrial outer membrane enzyme glycerol-3-phosphate acyltransferase esterifies an acyl-group to the sn-1 position of sn-glycerol 3-phosphate to form 1-acyl-sn-glycerol 3-phosphate (lysophosphatidic acid or LPA). Third, the enzyme 1-acyl-sn-glycerol-3-phosphate acyltransferase converts LPA into phosphatidic acid (PA or 1,2-diacyl-sn-glycerol 3-phosphate) by esterifying an acyl-group to the sn-2 position of the glycerol backbone. PA is then transferred to the inner mitochondrial membrane to continue cardiolipin synthesis. Fourth, magnesium-dependent phosphatidate cytidylyltransferase catalyzes the conversion of PA into CDP-diacylglycerol. Fifth, CDP-diacylglycerol--glycerol-3-phosphate 3-phosphatidyltransferase synthesizes phosphatidylglycerophosphate (PGP). Sixth, phosphatidylglycerophosphatase and protein-tyrosine phosphatase dephosphorylates PGP to form phosphatidylglycerol (PG). Last, cardiolipin synthase catalyzes the synthesis of cardiolipin by transferring a phosphatidyl group from a second CDP-diacylglycerol to PG. It requires a divalent metal cation cofactor.

Reactions
1. NADH + Dihydroxyacetone phosphate + Hydrogen Ion => NAD + Glycerol 3-phosphate; catalysed by Glycerol-3-phosphate dehydrogenase [NAD(+)], cytoplasmic (Gpd1)
2. Glycerol 3-phosphate + cis-Vaccenoyl-CoA => Coenzyme A + LPA(18:1(11Z)/0:0); catalysed by Glycerol-3-phosphate acyltransferase 1, mitochondrial (Gpam)
3. Linoleoyl-CoA + LPA(18:1(11Z)/0:0) => Coenzyme A + PA(18:1(11Z)/18:2(9Z,12Z)); catalysed by 1-acyl-sn-glycerol-3-phosphate acyltransferase epsilon (Agpat5)
4. Transport: PA(18:1(11Z)/18:2(9Z,12Z)) [Mitochondrial Outer Membrane] => PA(18:1(11Z)/18:2(9Z,12Z)) [Mitochondrial Inner Membrane]
5. PA(18:1(11Z)/18:2(9Z,12Z)) + Cytidine triphosphate => CDP-DG(18:1(11Z)/18:2(9Z,12Z)) + Pyrophosphate; catalysed by Phosphatidate cytidylyltransferase 2 (Cds2); EC 2.7.7.41
6. CDP-DG(18:1(11Z)/18:2(9Z,12Z)) + Glycerol 3-phosphate => Cytidine monophosphate + PGP(18:1(11Z)/18:2(9Z,12Z)); catalysed by CDP-diacylglycerol--glycerol-3-phosphate 3-phosphatidyltransferase, mitochondrial (Pgs1); EC 2.7.8.5
7. PGP(18:1(11Z)/18:2(9Z,12Z)) + Water => PG(18:1(11Z)/18:2(9Z,12Z)) + Phosphate; catalysed by Phosphatidylglycerophosphatase and protein-tyrosine phosphatase 1 (Ptpmt1)
8. CDP-DG(22:6(4Z,7Z,10Z,13Z,16Z,19Z)/18:1(9Z)) + PG(18:1(11Z)/18:2(9Z,12Z)) => Cytidine monophosphate + CL(18:1(11Z)/18:2(9Z,12Z)/22:6(4Z,7Z,10Z,13Z,16Z,19Z)/18:1(9Z)); catalysed by Cardiolipin synthase (CMP-forming) (Crls1)

Linked pathways
Glycolysis via Dihydroxyacetone phosphate

Proteins
Glycerol-3-phosphate acyltransferase 1, mitochondrial (Gpam, Q61586); Phosphatidylglycerophosphatase and protein-tyrosine phosphatase 1 (Ptpmt1, Q66GT5); CDP-diacylglycerol--glycerol-3-phosphate 3-phosphatidyltransferase, mitochondrial (Pgs1, Q8BHF7); Phosphatidate cytidylyltransferase 2 (Cds2, Q99L43); 1-acyl-sn-glycerol-3-phosphate acyltransferase epsilon (Agpat5, Q9D1E8); Cardiolipin synthase (CMP-forming) (Crls1, Q80ZM8); Glycerol-3-phosphate dehydrogenase [NAD(+)], cytoplasmic (Gpd1, P13707)

Metabolites
CDP-DG(18:1(11Z)/18:2(9Z,12Z)); CDP-DG(22:6(4Z,7Z,10Z,13Z,16Z,19Z)/18:1(9Z)); CL(18:1(11Z)/18:2(9Z,12Z)/22:6(4Z,7Z,10Z,13Z,16Z,19Z)/18:1(9Z)); Coenzyme A; Cytidine monophosphate; Cytidine triphosphate; Dihydroxyacetone phosphate; Glycerol 3-phosphate; Hydrogen Ion; LPA(18:1(11Z)/0:0); Linoleoyl-CoA; NAD; NADH; PA(18:1(11Z)/18:2(9Z,12Z)); PG(18:1(11Z)/18:2(9Z,12Z)); PGP(18:1(11Z)/18:2(9Z,12Z)); Phosphate; Pyrophosphate; Water; cis-Vaccenoyl-CoA